One subsystem of Lactobacillus paracasei subsp. paracasei Lpp219 (Tjmoutinho/Lactobacillus), a genome-scale metabolic model of Lacticaseibacillus paracasei subsp. paracasei Lpp219: 11 reactions and 7 genes.
The model file names no subsystems; reactions are grouped by the subsystem or pathway that their identifiers have in BiGG, VMH, KEGG or MetaCyc, so a group may be only a fragment of its pathway.

- NADP + 5-Methyltetrahydrofolate <=> NADPH + H+ + 5-10-Methylenetetrahydrofolate in the cytosol. 5-methyltetrahydrofolate:NADP+ oxidoreductase (EC 1.5.1.20), encoded by 1256196_._3_._peg_._1146.
- NADP + 5-10-Methylenetetrahydrofolate <=> NADPH + 5-10-Methenyltetrahydrofolate in the cytosol. 5,10-methylenetetrahydrofolate:NADP+ oxidoreductase (EC 1.5.1.5), encoded by 1256196_._3_._peg_._2170 and 1256196_._3_._peg_._2170.
- H2O + 5-10-Methenyltetrahydrofolate <=> H+ + 10-Formyltetrahydrofolate in the cytosol. 5,10-Methenyltetrahydrofolate 5-hydrolase(decyclizing) (EC 3.5.4.9), encoded by 1256196_._3_._peg_._1525 or (1256196_._3_._peg_._2170 and 1256196_._3_._peg_._2170).
- ATP + Formate + Tetrahydrofolate <=> ADP + Phosphate + 10-Formyltetrahydrofolate in the cytosol. Formate:tetrahydrofolate ligase (ADP-forming) (EC 6.3.4.3), encoded by 1256196_._3_._peg_._1525.
- 2 H+ + Tetrahydrofolate + N-Formyl-GAR <=> H2O + 5-10-Methenyltetrahydrofolate + GAR in the cytosol. rxn03005 (EC 2.1.2.2), encoded by 1256196_._3_._peg_._1234.
- H2O + 5-10-Methenyltetrahydrofolate <=> H+ + 5-Formyltetrahydrofolate in the cytosol. S-Aminomethyldihydrolipoylprotein:(6S)-tetrahydrofolate aminomethyltransferase (ammonia-forming) (EC 2.1.2.10), encoded by 1256196_._3_._peg_._1234.
- L-Glutamate + 5-Formyltetrahydrofolate <=> H+ + Tetrahydrofolate + N-Formyl-L-glutamate in the cytosol. 5-Formyltetrahydrofolate:L-glutamate N-formiminotransferase (EC 2.1.2.5), encoded by 1256196_._3_._peg_._2156.
- NADP + Tetrahydrofolate <=> NADPH + H+ + Dihydrofolate in the cytosol. 5,6,7,8-Tetrahydrofolate:NADP+ oxidoreductase (EC 1.5.1.3), encoded by 1256196_._3_._peg_._3016.
- NADP + Dihydrofolate <=> NADPH + H+ + Folate in the cytosol. Dihydrofolate:NADP+ oxidoreductase (EC 1.5.1.3), encoded by 1256196_._3_._peg_._3016.
- ATP + 5-Formyltetrahydrofolate => ADP + Phosphate + 5-10-Methenyltetrahydrofolate in the cytosol. 5-Formyltetrahydrofolate cyclo-ligase (ADP-forming) (EC 6.3.3.2), encoded by 1256196_._3_._peg_._2708.
- NAD + 5-Methyltetrahydrofolate <=> NADH + H+ + 5-10-Methylenetetrahydrofolate in the cytosol. 5-methyltetrahydrofolate:NAD+ oxidoreductase (EC 1.5.1.20), encoded by 1256196_._3_._peg_._1146.

Subsystem: One carbon pool by folate